Biosynthesis of amino acids - Cystobacter fuscus
KEGG pathway cfus01230
Organism: Cystobacter fuscus (Prokaryotes > Bacteria > Myxococcota > Cystobacter)
Projected from a reference pathway through KEGG orthologs, so not all of it need apply to this organism.
Class: Pathway map

Valine/isoleucine biosynthesis, pyruvate => valine / 2-oxobutanoate => isoleucine (module M00019, complete in this genome):
(1) Pyruvate => (S)-2-Acetolactate. (S)-2-Acetolactate + CO2 <=> 2 Pyruvate (R00226, EC 2.2.1.6). Catalysed by acetolactate synthase I/II/III large subunit: CYFUS_004522, CYFUS_005776, CYFUS_006707; acetolactate synthase I/III small subunit: CYFUS_006708.
(2) (S)-2-Acetolactate <=> 3-Hydroxy-3-methyl-2-oxobutanoic acid (R05071, EC 1.1.1.86). Catalysed by ketol-acid reductoisomerase: CYFUS_006715.
(3) 3-Hydroxy-3-methyl-2-oxobutanoic acid => (R)-2,3-Dihydroxy-3-methylbutanoate. (R)-2,3-Dihydroxy-3-methylbutanoate + NADP+ <=> 3-Hydroxy-3-methyl-2-oxobutanoic acid + NADPH + H+ (R04440, EC 1.1.1.86). Catalysed by ketol-acid reductoisomerase: CYFUS_006715.
  Alternative to steps 2-3: (S)-2-Acetolactate => (R)-2,3-Dihydroxy-3-methylbutanoate. (R)-2,3-Dihydroxy-3-methylbutanoate + NADP+ <=> (S)-2-Acetolactate + NADPH + H+ (R04439, EC 1.1.1.86). Catalysed by ketol-acid reductoisomerase: CYFUS_006715.
(4) (R)-2,3-Dihydroxy-3-methylbutanoate => 3-Methyl-2-oxobutanoic acid. (R)-2,3-Dihydroxy-3-methylbutanoate <=> 3-Methyl-2-oxobutanoic acid + H2O (R04441, EC 4.2.1.9). Catalysed by dihydroxy-acid dehydratase: CYFUS_006714.
(5) 3-Methyl-2-oxobutanoic acid <=> L-Valine. L-Valine + 2-Oxoglutarate <=> 3-Methyl-2-oxobutanoic acid + L-Glutamate (R01214, EC 2.6.1.42). Catalysed by branched-chain amino acid aminotransferase: CYFUS_006464, CYFUS_006709, CYFUS_009834.
(6) New starting compound: 2-Oxobutanoate => (S)-2-Aceto-2-hydroxybutanoate. Pyruvate + 2-Oxobutanoate <=> (S)-2-Aceto-2-hydroxybutanoate + CO2 (R08648, EC 2.2.1.6). Catalysed by acetolactate synthase I/II/III large subunit: CYFUS_004522, CYFUS_005776, CYFUS_006707; acetolactate synthase I/III small subunit: CYFUS_006708.
(7) (S)-2-Aceto-2-hydroxybutanoate <=> (R)-3-Hydroxy-3-methyl-2-oxopentanoate (R05069, EC 1.1.1.86). Catalysed by ketol-acid reductoisomerase: CYFUS_006715.
(8) (R)-3-Hydroxy-3-methyl-2-oxopentanoate => (R)-2,3-Dihydroxy-3-methylpentanoate. (R)-2,3-Dihydroxy-3-methylpentanoate + NADP+ <=> (R)-3-Hydroxy-3-methyl-2-oxopentanoate + NADPH + H+ (R05068, EC 1.1.1.86). Catalysed by ketol-acid reductoisomerase: CYFUS_006715.
(9) (R)-2,3-Dihydroxy-3-methylpentanoate => (S)-3-Methyl-2-oxopentanoic acid. (R)-2,3-Dihydroxy-3-methylpentanoate <=> (S)-3-Methyl-2-oxopentanoic acid + H2O (R05070, EC 4.2.1.9). Catalysed by dihydroxy-acid dehydratase: CYFUS_006714.
(10) (S)-3-Methyl-2-oxopentanoic acid <=> L-Isoleucine. L-Isoleucine + 2-Oxoglutarate <=> (S)-3-Methyl-2-oxopentanoic acid + L-Glutamate (R02199, EC 2.6.1.42). Catalysed by branched-chain amino acid aminotransferase: CYFUS_006464, CYFUS_006709, CYFUS_009834.

Lysine biosynthesis, succinyl-DAP pathway, aspartate => lysine (module M00016, complete in this genome):
(1) L-Aspartate => 4-Phospho-L-aspartate. ATP + L-Aspartate <=> ADP + 4-Phospho-L-aspartate (R00480, EC 2.7.2.4). Catalysed by aspartate kinase: CYFUS_003161, CYFUS_004307, CYFUS_006411, CYFUS_006640, CYFUS_007182; bifunctional aspartokinase / homoserine dehydrogenase 1: CYFUS_004584.
(2) 4-Phospho-L-aspartate => L-Aspartate 4-semialdehyde. L-Aspartate 4-semialdehyde + Orthophosphate + NADP+ <=> 4-Phospho-L-aspartate + NADPH + H+ (R02291, EC 1.2.1.11). Catalysed by aspartate-semialdehyde dehydrogenase: CYFUS_002842, CYFUS_003160, CYFUS_006313.
(3) L-Aspartate 4-semialdehyde => (2S,4S)-4-Hydroxy-2,3,4,5-tetrahydrodipicolinate. L-Aspartate 4-semialdehyde + Pyruvate <=> (2S,4S)-4-Hydroxy-2,3,4,5-tetrahydrodipicolinate + H2O (R10147, EC 4.3.3.7). Catalysed by 4-hydroxy-tetrahydrodipicolinate synthase: CYFUS_006704, CYFUS_008254.
(4) (2S,4S)-4-Hydroxy-2,3,4,5-tetrahydrodipicolinate => 2,3,4,5-Tetrahydrodipicolinate. 2,3,4,5-Tetrahydrodipicolinate + NAD+ + H2O <=> (2S,4S)-4-Hydroxy-2,3,4,5-tetrahydrodipicolinate + NADH + H+ (R04198, EC 1.17.1.8). Catalysed by 4-hydroxy-tetrahydrodipicolinate reductase: CYFUS_008253. Alternatively: 2,3,4,5-Tetrahydrodipicolinate + NADP+ + H2O <=> (2S,4S)-4-Hydroxy-2,3,4,5-tetrahydrodipicolinate + NADPH + H+ (R04199, EC 1.17.1.8). Catalysed by 4-hydroxy-tetrahydrodipicolinate reductase: CYFUS_008253.
(5) 2,3,4,5-Tetrahydrodipicolinate => N-Succinyl-2-L-amino-6-oxoheptanedioate. Succinyl-CoA + 2,3,4,5-Tetrahydrodipicolinate + H2O <=> CoA + N-Succinyl-2-L-amino-6-oxoheptanedioate (R04365, EC 2.3.1.117). Catalysed by 2,3,4,5-tetrahydropyridine-2,6-dicarboxylate N-succinyltransferase: CYFUS_009366.
(6) N-Succinyl-2-L-amino-6-oxoheptanedioate => N-Succinyl-LL-2,6-diaminoheptanedioate. N-Succinyl-LL-2,6-diaminoheptanedioate + 2-Oxoglutarate <=> N-Succinyl-2-L-amino-6-oxoheptanedioate + L-Glutamate (R04475, EC 2.6.1.17). Catalysed by acetylornithine/N-succinyldiaminopimelate aminotransferase: CYFUS_006442; N-succinyldiaminopimelate aminotransferase: CYFUS_005136.
(7) N-Succinyl-LL-2,6-diaminoheptanedioate => LL-2,6-Diaminoheptanedioate. N-Succinyl-LL-2,6-diaminoheptanedioate + H2O <=> Succinate + LL-2,6-Diaminoheptanedioate (R02734, EC 3.5.1.18). Catalysed by succinyl-diaminopimelate desuccinylase: CYFUS_009364.
(8) LL-2,6-Diaminoheptanedioate <=> meso-2,6-Diaminoheptanedioate (R02735, EC 5.1.1.7). Catalysed by diaminopimelate epimerase: CYFUS_006884.
(9) meso-2,6-Diaminoheptanedioate => L-Lysine. meso-2,6-Diaminoheptanedioate <=> L-Lysine + CO2 (R00451, EC 4.1.1.20). Catalysed by diaminopimelate decarboxylase: CYFUS_008255.

Shikimate pathway, phosphoenolpyruvate + erythrose-4P => chorismate (module M00022, complete in this genome):
(1) Phosphoenolpyruvate + D-Erythrose 4-phosphate => 2-Dehydro-3-deoxy-D-arabino-heptonate 7-phosphate. Phosphoenolpyruvate + D-Erythrose 4-phosphate + H2O <=> 2-Dehydro-3-deoxy-D-arabino-heptonate 7-phosphate + Orthophosphate (R01826, EC 2.5.1.54). Catalysed by 3-deoxy-7-phosphoheptulonate synthase: CYFUS_003990, CYFUS_004765, CYFUS_007377.
(2) 2-Dehydro-3-deoxy-D-arabino-heptonate 7-phosphate => 3-Dehydroquinate. 2-Dehydro-3-deoxy-D-arabino-heptonate 7-phosphate <=> 3-Dehydroquinate + Orthophosphate (R03083, EC 4.2.3.4). Catalysed by 3-dehydroquinate synthase: CYFUS_004541.
(3) 3-Dehydroquinate => 3-Dehydroshikimate. 3-Dehydroquinate <=> 3-Dehydroshikimate + H2O (R03084, EC 4.2.1.10). Catalysed by 3-dehydroquinate dehydratase II: CYFUS_002064, CYFUS_006159.
(4) 3-Dehydroshikimate => Shikimate. Shikimate + NADP+ <=> 3-Dehydroshikimate + NADPH + H+ (R02413, EC 1.1.1.25). Catalysed by shikimate dehydrogenase: CYFUS_001478.
(5) Shikimate => Shikimate 3-phosphate. ATP + Shikimate <=> ADP + Shikimate 3-phosphate (R02412, EC 2.7.1.71). Catalysed by shikimate kinase: CYFUS_004544.
(6) Shikimate 3-phosphate => 5-O-(1-Carboxyvinyl)-3-phosphoshikimate. Phosphoenolpyruvate + Shikimate 3-phosphate <=> Orthophosphate + 5-O-(1-Carboxyvinyl)-3-phosphoshikimate (R03460, EC 2.5.1.19). Catalysed by 3-phosphoshikimate 1-carboxyvinyltransferase: CYFUS_004540.
(7) 5-O-(1-Carboxyvinyl)-3-phosphoshikimate => Chorismate. 5-O-(1-Carboxyvinyl)-3-phosphoshikimate <=> Chorismate + Orthophosphate (R01714, EC 4.2.3.5). Catalysed by chorismate synthase: CYFUS_004542.

Tryptophan biosynthesis, chorismate => tryptophan (module M00023, complete in this genome):
(1) Chorismate => Anthranilate. Chorismate + Ammonia <=> Anthranilate + Pyruvate + H2O (R00985, EC 4.1.3.27). Catalysed by anthranilate synthase component I: CYFUS_008500; anthranilate synthase component II: CYFUS_008499. Alternatively: Chorismate + L-Glutamine <=> Anthranilate + Pyruvate + L-Glutamate (R00986, EC 4.1.3.27). Catalysed by anthranilate synthase component I: CYFUS_008500; anthranilate synthase component II: CYFUS_008499.
(2) Anthranilate => N-(5-Phospho-D-ribosyl)anthranilate. N-(5-Phospho-D-ribosyl)anthranilate + Diphosphate <=> Anthranilate + 5-Phospho-alpha-D-ribose 1-diphosphate (R01073, EC 2.4.2.18). Catalysed by anthranilate phosphoribosyltransferase: CYFUS_008482.
(3) N-(5-Phospho-D-ribosyl)anthranilate <=> 1-(2-Carboxyphenylamino)-1-deoxy-D-ribulose 5-phosphate (R03509, EC 5.3.1.24). Catalysed by phosphoribosylanthranilate isomerase: CYFUS_008484.
(4) 1-(2-Carboxyphenylamino)-1-deoxy-D-ribulose 5-phosphate => Indoleglycerol phosphate. 1-(2-Carboxyphenylamino)-1-deoxy-D-ribulose 5-phosphate <=> Indoleglycerol phosphate + CO2 + H2O (R03508, EC 4.1.1.48). Catalysed by indole-3-glycerol phosphate synthase: CYFUS_008483.
(5) Indoleglycerol phosphate => L-Tryptophan. L-Serine + Indoleglycerol phosphate <=> L-Tryptophan + D-Glyceraldehyde 3-phosphate + H2O (R02722, EC 4.2.1.20). Catalysed by tryptophan synthase alpha chain: CYFUS_008486; tryptophan synthase beta chain: CYFUS_008485; tryptophan synthase beta chain: CYFUS_001258, CYFUS_004693.

Ornithine biosynthesis, glutamate => ornithine (module M00028, complete in this genome):
(1) L-Glutamate => N-Acetyl-L-glutamate. Acetyl-CoA + L-Glutamate <=> CoA + N-Acetyl-L-glutamate (R00259, EC 2.3.1.1). Catalysed by glutamate N-acetyltransferase / amino-acid N-acetyltransferase: CYFUS_002186, CYFUS_005530.
(2) N-Acetyl-L-glutamate => N-Acetyl-L-glutamate 5-phosphate. ATP + N-Acetyl-L-glutamate <=> ADP + N-Acetyl-L-glutamate 5-phosphate (R02649, EC 2.7.2.8). Catalysed by acetylglutamate kinase: CYFUS_008833.
(3) N-Acetyl-L-glutamate 5-phosphate => N-Acetyl-L-glutamate 5-semialdehyde. N-Acetyl-L-glutamate 5-semialdehyde + Orthophosphate + NADP+ <=> N-Acetyl-L-glutamate 5-phosphate + NADPH + H+ (R03443, EC 1.2.1.38). Catalysed by N-acetyl-gamma-glutamyl-phosphate reductase: CYFUS_005529.
(4) N-Acetyl-L-glutamate 5-semialdehyde => N-Acetylornithine. N-Acetylornithine + 2-Oxoglutarate <=> N-Acetyl-L-glutamate 5-semialdehyde + L-Glutamate (R02283, EC 2.6.1.11). Catalysed by acetylornithine/N-succinyldiaminopimelate aminotransferase: CYFUS_006442.
(5) N-Acetylornithine => L-Ornithine. N-Acetylornithine + H2O <=> Acetate + L-Ornithine (R00669, EC 3.5.1.16). Catalysed by acetylornithine deacetylase: CYFUS_001354. Alternatively: N-Acetylornithine + L-Glutamate <=> L-Ornithine + N-Acetyl-L-glutamate (R02282, EC 2.3.1.35). Catalysed by glutamate N-acetyltransferase / amino-acid N-acetyltransferase: CYFUS_002186, CYFUS_005530.

Glycolysis, core module involving three-carbon compounds (module M00002, complete in this genome):
(1) Glycerone phosphate <=> D-Glyceraldehyde 3-phosphate. D-Glyceraldehyde 3-phosphate <=> Glycerone phosphate (R01015, EC 5.3.1.1). Catalysed by triosephosphate isomerase (TIM): CYFUS_003366.
(2) D-Glyceraldehyde 3-phosphate <=> 3-Phospho-D-glyceroyl phosphate. D-Glyceraldehyde 3-phosphate + Orthophosphate + NAD+ <=> 3-Phospho-D-glyceroyl phosphate + NADH + H+ (R01061, EC 1.2.1.12). Catalysed by glyceraldehyde 3-phosphate dehydrogenase (phosphorylating): CYFUS_003364.
(3) 3-Phospho-D-glyceroyl phosphate <=> 3-Phospho-D-glycerate. ATP + 3-Phospho-D-glycerate <=> ADP + 3-Phospho-D-glyceroyl phosphate (R01512, EC 2.7.2.3). Catalysed by phosphoglycerate kinase: CYFUS_003365.
(4) 3-Phospho-D-glycerate <=> 2-Phospho-D-glycerate. 2-Phospho-D-glycerate <=> 3-Phospho-D-glycerate (R01518, EC 5.4.2.11, 5.4.2.12). Catalysed by 2,3-bisphosphoglycerate-dependent phosphoglycerate mutase: CYFUS_009511; 2,3-bisphosphoglycerate-independent phosphoglycerate mutase: CYFUS_003153; 2,3-bisphosphoglycerate-dependent phosphoglycerate mutase: CYFUS_002919.
(5) 2-Phospho-D-glycerate <=> Phosphoenolpyruvate. 2-Phospho-D-glycerate <=> Phosphoenolpyruvate + H2O (R00658, EC 4.2.1.11). Catalysed by enolase 1/2/3: CYFUS_004395.
(6) Phosphoenolpyruvate => Pyruvate. ATP + Pyruvate <=> ADP + Phosphoenolpyruvate (R00200, EC 2.7.1.40). Catalysed by pyruvate kinase: CYFUS_004536, CYFUS_008610.

Threonine biosynthesis, aspartate => homoserine => threonine (module M00018, complete in this genome):
(1) L-Aspartate => 4-Phospho-L-aspartate. Reaction R00480 (CYFUS_003161, CYFUS_004307, CYFUS_006411, CYFUS_006640, CYFUS_007182, CYFUS_004584), as in step 1 of module M00016.
(2) 4-Phospho-L-aspartate => L-Aspartate 4-semialdehyde. Reaction R02291 (CYFUS_002842, CYFUS_003160, CYFUS_006313), as in step 2 of module M00016.
(3) L-Aspartate 4-semialdehyde => L-Homoserine. L-Homoserine + NAD+ <=> L-Aspartate 4-semialdehyde + NADH + H+ (R01773, EC 1.1.1.3). Catalysed by homoserine dehydrogenase: CYFUS_003837; bifunctional aspartokinase / homoserine dehydrogenase 1: CYFUS_004584. Alternatively: L-Homoserine + NADP+ <=> L-Aspartate 4-semialdehyde + NADPH + H+ (R01775, EC 1.1.1.3). Catalysed by homoserine dehydrogenase: CYFUS_003837; bifunctional aspartokinase / homoserine dehydrogenase 1: CYFUS_004584.
(4) L-Homoserine => O-Phospho-L-homoserine. ATP + L-Homoserine <=> ADP + O-Phospho-L-homoserine (R01771, EC 2.7.1.39). Catalysed by homoserine kinase type II: CYFUS_002805.
(5) O-Phospho-L-homoserine => L-Threonine. O-Phospho-L-homoserine + H2O <=> L-Threonine + Orthophosphate (R01466, EC 4.2.3.1). Catalysed by threonine synthase: CYFUS_004276, CYFUS_008791.

Pentose phosphate pathway, non-oxidative phase, fructose-6P => ribose-5P (module M00007, complete in this genome):
(1) D-Fructose 6-phosphate + D-Glyceraldehyde 3-phosphate <=> D-Erythrose 4-phosphate + D-Xylulose 5-phosphate (R01067, EC 2.2.1.1). Catalysed by transketolase: CYFUS_009678.
(2) D-Erythrose 4-phosphate + D-Fructose 6-phosphate <=> Sedoheptulose 7-phosphate + D-Glyceraldehyde 3-phosphate. Sedoheptulose 7-phosphate + D-Glyceraldehyde 3-phosphate <=> D-Erythrose 4-phosphate + D-Fructose 6-phosphate (R08575, EC 2.2.1.2). Catalysed by transaldolase: CYFUS_008248.
(3) Sedoheptulose 7-phosphate + D-Glyceraldehyde 3-phosphate <=> D-Ribose 5-phosphate + D-Xylulose 5-phosphate (R01641, EC 2.2.1.1). Catalysed by transketolase: CYFUS_009678.
(4) D-Xylulose 5-phosphate <=> D-Ribulose 5-phosphate. D-Ribulose 5-phosphate <=> D-Xylulose 5-phosphate (R01529, EC 5.1.3.1). Catalysed by ribulose-phosphate 3-epimerase: CYFUS_008608.
(5) D-Ribulose 5-phosphate <=> D-Ribose 5-phosphate. D-Ribose 5-phosphate <=> D-Ribulose 5-phosphate (R01056, EC 5.3.1.6). Catalysed by ribose 5-phosphate isomerase A: CYFUS_001412; ribose 5-phosphate isomerase B: CYFUS_003473.

Citrate cycle, first carbon oxidation, oxaloacetate => 2-oxoglutarate (module M00010, complete in this genome):
(1) Oxaloacetate + Acetyl-CoA => Citrate. Citrate + CoA <=> Acetyl-CoA + H2O + Oxaloacetate (R00351, EC 2.3.3.1). Catalysed by citrate synthase: CYFUS_000730, CYFUS_004539, CYFUS_005273.
(2) Citrate => Isocitrate. Citrate <=> cis-Aconitate + H2O (R01325, EC 4.2.1.3). Catalysed by aconitate hydratase: CYFUS_001961, CYFUS_004618. Then: Isocitrate <=> cis-Aconitate + H2O (R01900, EC 4.2.1.3). Catalysed by aconitate hydratase: CYFUS_001961, CYFUS_004618. Alternatively: Citrate <=> Isocitrate (R01324, EC 4.2.1.3). Catalysed by aconitate hydratase: CYFUS_001961, CYFUS_004618.
(3) Isocitrate => 2-Oxoglutarate. Isocitrate + NADP+ <=> Oxalosuccinate + NADPH + H+ (R01899, EC 1.1.1.42). Catalysed by isocitrate dehydrogenase: CYFUS_004556. Then: Oxalosuccinate <=> 2-Oxoglutarate + CO2 (R00268, EC 1.1.1.42). Catalysed by isocitrate dehydrogenase: CYFUS_004556. Alternatively: Isocitrate + NADP+ <=> 2-Oxoglutarate + CO2 + NADPH + H+ (R00267, EC 1.1.1.42). Catalysed by isocitrate dehydrogenase: CYFUS_004556. Alternatively: Isocitrate + NAD+ <=> 2-Oxoglutarate + CO2 + NADH + H+ (R00709, EC 1.1.1.41). Catalysed by isocitrate dehydrogenase (NAD+): CYFUS_008746.

Serine biosynthesis, glycerate-3P => serine (module M00020, complete in this genome):
(1) 3-Phospho-D-glycerate <=> 3-Phosphonooxypyruvate. 3-Phospho-D-glycerate + NAD+ <=> 3-Phosphonooxypyruvate + NADH + H+ (R01513, EC 1.1.1.95). Catalysed by D-3-phosphoglycerate dehydrogenase / 2-oxoglutarate reductase: CYFUS_008776.
(2) 3-Phosphonooxypyruvate <=> O-Phospho-L-serine. O-Phospho-L-serine + 2-Oxoglutarate <=> 3-Phosphonooxypyruvate + L-Glutamate (R04173, EC 2.6.1.52). Catalysed by phosphoserine aminotransferase: CYFUS_006675.
(3) O-Phospho-L-serine => L-Serine. O-Phospho-L-serine + H2O <=> L-Serine + Orthophosphate (R00582, EC 3.1.3.3). Catalysed by phosphoserine phosphatase: CYFUS_001442.

Proline biosynthesis, glutamate => proline (module M00015, complete in this genome):
(1) L-Glutamate => L-Glutamyl 5-phosphate. ATP + L-Glutamate <=> ADP + L-Glutamyl 5-phosphate (R00239, EC 2.7.2.11). Catalysed by glutamate 5-kinase: CYFUS_001950.
(2) L-Glutamyl 5-phosphate => L-Glutamate 5-semialdehyde. L-Glutamate 5-semialdehyde + Orthophosphate + NADP+ <=> L-Glutamyl 5-phosphate + NADPH + H+ (R03313, EC 1.2.1.41). Catalysed by glutamate-5-semialdehyde dehydrogenase: CYFUS_001782.
(3) L-Glutamate 5-semialdehyde => (S)-1-Pyrroline-5-carboxylate. L-Glutamate 5-semialdehyde <=> (S)-1-Pyrroline-5-carboxylate + H2O (R03314). Non-enzymatic.
(4) (S)-1-Pyrroline-5-carboxylate => L-Proline. L-Proline + NADP+ <=> (S)-1-Pyrroline-5-carboxylate + NADPH + H+ (R01251, EC 1.5.1.2). Catalysed by pyrroline-5-carboxylate reductase: CYFUS_006266.

Arginine biosynthesis, ornithine => arginine (module M00844, complete in this genome):
(1) Carbamoyl phosphate + L-Ornithine => L-Citrulline. Carbamoyl phosphate + L-Ornithine <=> Orthophosphate + L-Citrulline (R01398, EC 2.1.3.3). Catalysed by ornithine carbamoyltransferase: CYFUS_005533.
(2) L-Citrulline + L-Aspartate => N-(L-Arginino)succinate. ATP + L-Citrulline + L-Aspartate <=> AMP + Diphosphate + N-(L-Arginino)succinate (R01954, EC 6.3.4.5). Catalysed by argininosuccinate synthase: CYFUS_005650.
(3) N-(L-Arginino)succinate => L-Arginine + Fumarate. N-(L-Arginino)succinate <=> Fumarate + L-Arginine (R01086, EC 4.3.2.1). Catalysed by argininosuccinate lyase: CYFUS_005532, CYFUS_006568.

Cysteine biosynthesis, serine => cysteine (module M00021, complete in this genome):
(1) L-Serine => O-Acetyl-L-serine. L-Serine + Acetyl-CoA <=> O-Acetyl-L-serine + CoA (R00586, EC 2.3.1.30). Catalysed by serine O-acetyltransferase: CYFUS_002535, CYFUS_005639, CYFUS_007386.
(2) O-Acetyl-L-serine + Hydrogen sulfide => L-Cysteine. O-Acetyl-L-serine + Hydrogen sulfide <=> L-Cysteine + Acetate (R00897, EC 2.5.1.47). Catalysed by cysteine synthase: CYFUS_000404, CYFUS_007387.

Cysteine biosynthesis, homocysteine + serine => cysteine (module M00338, complete in this genome):
(1) L-Serine + L-Homocysteine => L-Cystathionine. L-Serine + L-Homocysteine <=> L-Cystathionine + H2O (R01290, EC 4.2.1.22). Catalysed by cystathionine beta-synthase: CYFUS_002940, CYFUS_007757.
(2) L-Cystathionine => L-Cysteine. L-Cystathionine + H2O <=> L-Cysteine + Ammonia + 2-Oxobutanoate (R01001, EC 4.4.1.1). Catalysed by cystathionine gamma-lyase: CYFUS_007760.

Methionine biosynthesis, aspartate => homoserine => methionine (module M00017, partly present):
(1) L-Aspartate => 4-Phospho-L-aspartate. Reaction R00480 (CYFUS_003161, CYFUS_004307, CYFUS_006411, CYFUS_006640, CYFUS_007182, CYFUS_004584), as in step 1 of module M00016.
(2) 4-Phospho-L-aspartate => L-Aspartate 4-semialdehyde. Reaction R02291 (CYFUS_002842, CYFUS_003160, CYFUS_006313), as in step 2 of module M00016.
(3) L-Aspartate 4-semialdehyde => L-Homoserine. Reaction R01773 (CYFUS_003837, CYFUS_004584), as in step 3 of module M00018. Alternatively: Reaction R01775 (CYFUS_003837, CYFUS_004584), as in step 3 of module M00018.
(4) L-Homoserine => O-Succinyl-L-homoserine. Succinyl-CoA + L-Homoserine <=> CoA + O-Succinyl-L-homoserine (R01777, EC 2.3.1.46). Catalysed by homoserine O-acetyltransferase/O-succinyltransferase: CYFUS_002784, CYFUS_008215.
(5) O-Succinyl-L-homoserine => L-Cystathionine. O-Succinyl-L-homoserine + L-Cysteine <=> L-Cystathionine + Succinate (R03260, EC 2.5.1.48). Catalysed by cystathionine gamma-synthase: CYFUS_004585, CYFUS_007363.
(6) From the product of step 3: L-Homoserine => O-Phospho-L-homoserine. Reaction R01771 (CYFUS_002805), as in step 4 of module M00018.
(7) O-Phospho-L-homoserine => L-Cystathionine. Reaction R13363. No gene is listed for this step.
(8) L-Cystathionine => L-Homocysteine. L-Cystathionine + H2O <=> L-Homocysteine + Ammonia + Pyruvate (R01286, EC 4.4.1.13). Catalysed by cysteine-S-conjugate beta-lyase: CYFUS_004586, CYFUS_008317.
(9) L-Homocysteine => L-Methionine. Reaction R00946 or R04405. No gene is listed for this step.

Histidine biosynthesis, PRPP => histidine (module M00026, partly present):
(1) 5-Phospho-alpha-D-ribose 1-diphosphate => 1-(5-Phospho-D-ribosyl)-ATP. 1-(5-Phospho-D-ribosyl)-ATP + Diphosphate <=> ATP + 5-Phospho-alpha-D-ribose 1-diphosphate (R01071, EC 2.4.2.17). Catalysed by ATP phosphoribosyltransferase: CYFUS_003742.
(2) 1-(5-Phospho-D-ribosyl)-ATP => Phosphoribosyl-AMP. 1-(5-Phospho-D-ribosyl)-ATP + H2O <=> Phosphoribosyl-AMP + Diphosphate (R04035, EC 3.6.1.31). Catalysed by phosphoribosyl-AMP cyclohydrolase / phosphoribosyl-ATP pyrophosphohydrolase: CYFUS_003750.
(3) Phosphoribosyl-AMP => 5-(5-Phospho-D-ribosylaminoformimino)-1-(5-phosphoribosyl)-imidazole-4-carboxamide. Phosphoribosyl-AMP + H2O <=> 5-(5-Phospho-D-ribosylaminoformimino)-1-(5-phosphoribosyl)-imidazole-4-carboxamide (R04037, EC 3.5.4.19). Catalysed by phosphoribosyl-AMP cyclohydrolase / phosphoribosyl-ATP pyrophosphohydrolase: CYFUS_003750.
(4) 5-(5-Phospho-D-ribosylaminoformimino)-1-(5-phosphoribosyl)-imidazole-4-carboxamide => N-(5'-Phospho-D-1'-ribulosylformimino)-5-amino-1-(5''-phospho-D-ribosyl)-4-imidazolecarboxamide. Reaction R04640. No gene is listed for this step.
(5) N-(5'-Phospho-D-1'-ribulosylformimino)-5-amino-1-(5''-phospho-D-ribosyl)-4-imidazolecarboxamide => D-erythro-1-(Imidazol-4-yl)glycerol 3-phosphate. N-(5'-Phospho-D-1'-ribulosylformimino)-5-amino-1-(5''-phospho-D-ribosyl)-4-imidazolecarboxamide + L-Glutamine <=> D-erythro-1-(Imidazol-4-yl)glycerol 3-phosphate + 1-(5'-Phosphoribosyl)-5-amino-4-imidazolecarboxamide + L-Glutamate (R04558, EC 4.3.2.10). Catalysed by imidazole glycerol-phosphate synthase subunit HisF: CYFUS_003748; imidazole glycerol-phosphate synthase subunit HisH: CYFUS_003745.
(6) D-erythro-1-(Imidazol-4-yl)glycerol 3-phosphate => 3-(Imidazol-4-yl)-2-oxopropyl phosphate. D-erythro-1-(Imidazol-4-yl)glycerol 3-phosphate <=> 3-(Imidazol-4-yl)-2-oxopropyl phosphate + H2O (R03457, EC 4.2.1.19). Catalysed by imidazoleglycerol-phosphate dehydratase: CYFUS_003747.
(7) 3-(Imidazol-4-yl)-2-oxopropyl phosphate => L-Histidinol phosphate. L-Histidinol phosphate + 2-Oxoglutarate <=> 3-(Imidazol-4-yl)-2-oxopropyl phosphate + L-Glutamate (R03243, EC 2.6.1.9). Catalysed by histidinol-phosphate aminotransferase: CYFUS_003744, CYFUS_006224.
(8) L-Histidinol phosphate => L-Histidinol. L-Histidinol phosphate + H2O <=> L-Histidinol + Orthophosphate (R03013, EC 3.1.3.15). Catalysed by histidinol-phosphatase: CYFUS_003749.
(9) L-Histidinol => L-Histidinal. L-Histidinol + NAD+ <=> L-Histidinal + NADH + H+ (R03012, EC 1.1.1.23). Catalysed by histidinol dehydrogenase: CYFUS_003743.
(10) L-Histidinal => L-Histidine. L-Histidinal + H2O + NAD+ <=> L-Histidine + NADH + H+ (R01163, EC 1.1.1.23). Catalysed by histidinol dehydrogenase: CYFUS_003743.

Tyrosine biosynthesis, chorismate => HPP => tyrosine (module M00025, partly present):
(1) Chorismate <=> Prephenate (R01715, EC 5.4.99.5). Catalysed by chorismate mutase / prephenate dehydratase: CYFUS_002966.
(2) Prephenate => 3-(4-Hydroxyphenyl)pyruvate. Prephenate + NAD+ <=> 3-(4-Hydroxyphenyl)pyruvate + CO2 + NADH + H+ (R01728, EC 1.3.1.12). Catalysed by prephenate dehydrogenase: CYFUS_001100.
(3) 3-(4-Hydroxyphenyl)pyruvate => L-Tyrosine. L-Tyrosine + 2-Oxoglutarate <=> 3-(4-Hydroxyphenyl)pyruvate + L-Glutamate (R00734, EC 2.6.1.1, 2.6.1.9). Catalysed by aspartate aminotransferase: CYFUS_000821, CYFUS_005582; histidinol-phosphate aminotransferase: CYFUS_003744, CYFUS_006224.

Isoleucine biosynthesis, pyruvate => 2-oxobutanoate (module M00535, partly present):
(1) Pyruvate => (R)-2-Methylmalate. Reaction R07399. No gene is listed for this step.
(2) (R)-2-Methylmalate => 2-Methylmaleate. (R)-2-Methylmalate <=> 2-Methylmaleate + H2O (R03896, EC 4.2.1.35). Catalysed by 3-isopropylmalate/(R)-2-methylmalate dehydratase large subunit: CYFUS_006711; 3-isopropylmalate/(R)-2-methylmalate dehydratase small subunit: CYFUS_006712.
(3) 2-Methylmaleate => D-erythro-3-Methylmalate. 2-Methylmaleate + H2O <=> D-erythro-3-Methylmalate (R03898, EC 4.2.1.35). Catalysed by 3-isopropylmalate/(R)-2-methylmalate dehydratase large subunit: CYFUS_006711; 3-isopropylmalate/(R)-2-methylmalate dehydratase small subunit: CYFUS_006712.
(4) D-erythro-3-Methylmalate => 2-Oxobutanoate. 2-Oxobutanoate + CO2 + NADH + H+ <=> D-erythro-3-Methylmalate + NAD+ (R00994, EC 1.1.1.85). Catalysed by 3-isopropylmalate dehydrogenase: CYFUS_006713.

Further reactions:
  N-Acetyl-L-citrulline => L-Citrulline. N-Acetyl-L-citrulline + H2O <=> Acetate + L-Citrulline (R09107, EC 3.5.1.16). Catalysed by acetylornithine deacetylase: CYFUS_001354.
  2,3,4,5-Tetrahydrodipicolinate => LL-2,6-Diaminoheptanedioate. LL-2,6-Diaminoheptanedioate + 2-Oxoglutarate <=> 2,3,4,5-Tetrahydrodipicolinate + L-Glutamate + H2O (R07613, EC 2.6.1.83). Catalysed by LL-diaminopimelate aminotransferase: CYFUS_006148.
  L-Threonine => 2-Oxobutanoate. L-Threonine <=> 2-Oxobutanoate + Ammonia (R00996, EC 4.3.1.19). Catalysed by threonine dehydratase: CYFUS_008158.
  L-Methionine => S-Adenosyl-L-methionine. Orthophosphate + Diphosphate + S-Adenosyl-L-methionine <=> ATP + L-Methionine + H2O (R00177, EC 2.5.1.6). Catalysed by S-adenosylmethionine synthetase: CYFUS_009071.
  LysW-gamma-L-alpha-aminoadipyl 6-phosphate => LysW-gamma-L-alpha-aminoadipate 6-semialdehyde. LysW-gamma-L-alpha-aminoadipyl 6-phosphate + NADPH + H+ <=> LysW-gamma-L-alpha-aminoadipate 6-semialdehyde + NADP+ + Orthophosphate (R09777, EC 1.2.1.103). Catalysed by [amino group carrier protein]-6-phospho-L-2-aminoadipate/5-phospho-L-glutamate reductase: CYFUS_008834.
  LysW-L-glutamyl 5-phosphate => LysW-L-glutamate 5-semialdehyde. LysW-L-glutamyl 5-phosphate + NADPH + H+ <=> LysW-L-glutamate 5-semialdehyde + NADP+ + Orthophosphate (R10931, EC 1.2.1.106). Catalysed by [amino group carrier protein]-6-phospho-L-2-aminoadipate/5-phospho-L-glutamate reductase: CYFUS_008834.
  D-Fructose 6-phosphate <=> D-Fructose 1,6-bisphosphate. ATP + D-Fructose 6-phosphate <=> ADP + D-Fructose 1,6-bisphosphate (R00756, EC 2.7.1.11). Catalysed by ATP-dependent phosphofructokinase / diphosphate-dependent phosphofructokinase: CYFUS_001759, CYFUS_008786.
  D-Fructose 1,6-bisphosphate <=> D-Glyceraldehyde 3-phosphate. D-Fructose 1,6-bisphosphate <=> Glycerone phosphate + D-Glyceraldehyde 3-phosphate (R01068, EC 4.1.2.13). Catalysed by fructose-bisphosphate aldolase, class I: CYFUS_005143, CYFUS_007181.
  Prephenate => Phenylpyruvate. Prephenate <=> Phenylpyruvate + H2O + CO2 (R01373, EC 4.2.1.51, 4.2.1.91). Catalysed by cyclohexadienyl dehydratase: CYFUS_005001; prephenate dehydratase: CYFUS_002965; chorismate mutase / prephenate dehydratase: CYFUS_002966.
  Phenylpyruvate => L-Phenylalanine. L-Phenylalanine + 2-Oxoglutarate <=> Phenylpyruvate + L-Glutamate (R00694, EC 2.6.1.1, 2.6.1.9). Catalysed by aspartate aminotransferase: CYFUS_000821, CYFUS_005582; histidinol-phosphate aminotransferase: CYFUS_003744, CYFUS_006224.
  L-Arogenate => L-Phenylalanine. L-Arogenate <=> L-Phenylalanine + H2O + CO2 (R00691, EC 4.2.1.51, 4.2.1.91). Catalysed by cyclohexadienyl dehydratase: CYFUS_005001; prephenate dehydratase: CYFUS_002965; chorismate mutase / prephenate dehydratase: CYFUS_002966.
  D-Ribose 5-phosphate => 5-Phospho-alpha-D-ribose 1-diphosphate. ATP + D-Ribose 5-phosphate <=> AMP + 5-Phospho-alpha-D-ribose 1-diphosphate (R01049, EC 2.7.6.1). Catalysed by ribose-phosphate pyrophosphokinase: CYFUS_000458, CYFUS_006893.
  3-Methyl-2-oxobutanoic acid => alpha-Isopropylmalate. alpha-Isopropylmalate + CoA <=> Acetyl-CoA + 3-Methyl-2-oxobutanoic acid + H2O (R01213, EC 2.3.3.13). Catalysed by 2-isopropylmalate synthase: CYFUS_006710.
  alpha-Isopropylmalate => (2R,3S)-3-Isopropylmalate. (2R,3S)-3-Isopropylmalate <=> alpha-Isopropylmalate (R10170, EC 4.2.1.33). Catalysed by 3-isopropylmalate/(R)-2-methylmalate dehydratase large subunit: CYFUS_006711; 3-isopropylmalate/(R)-2-methylmalate dehydratase small subunit: CYFUS_006712.
  (2R,3S)-3-Isopropylmalate => 4-Methyl-2-oxopentanoate. (2R,3S)-3-Isopropylmalate + NAD+ <=> 4-Methyl-2-oxopentanoate + CO2 + NADH + H+ (R10052, EC 1.1.1.85). Catalysed by 3-isopropylmalate dehydrogenase: CYFUS_006713.
  L-Aspartate <=> Oxaloacetate. L-Aspartate + 2-Oxoglutarate <=> Oxaloacetate + L-Glutamate (R00355, EC 2.6.1.1). Catalysed by aspartate aminotransferase: CYFUS_000821, CYFUS_005582.
  L-Aspartate => L-Asparagine. ATP + L-Aspartate + L-Glutamine + H2O <=> AMP + Diphosphate + L-Asparagine + L-Glutamate (R00578, EC 6.3.5.4). Catalysed by asparagine synthase (glutamine-hydrolysing): CYFUS_000192, CYFUS_001400, CYFUS_005572, CYFUS_007242, CYFUS_007657.
  L-Glutamate => L-Glutamine. ATP + L-Glutamate + Ammonia <=> ADP + Orthophosphate + L-Glutamine (R00253, EC 6.3.1.2). Catalysed by glutamine synthetase: CYFUS_007850, CYFUS_009668.
  L-Glutamine => L-Glutamate. 2 L-Glutamate + NADP+ <=> L-Glutamine + 2-Oxoglutarate + NADPH + H+ (R00114, EC 1.4.1.13). Catalysed by glutamate synthase (NADPH) large chain: CYFUS_008719; glutamate synthase (NADPH) small chain: CYFUS_008718.
  L-Threonine <=> Glycine. L-Threonine <=> Glycine + Acetaldehyde (R00751, EC 4.1.2.48). Catalysed by threonine aldolase: CYFUS_002114, CYFUS_006578.
  Glycine <=> L-Serine. 5,10-Methylenetetrahydrofolate + Glycine + H2O <=> Tetrahydrofolate + L-Serine (R00945, EC 2.1.2.1). Catalysed by glycine hydroxymethyltransferase: CYFUS_003474.
  L-Serine => Pyruvate. L-Serine <=> Pyruvate + Ammonia (R00220, EC 4.3.1.17, 4.3.1.19). Catalysed by L-serine dehydratase: CYFUS_003112; threonine dehydratase: CYFUS_008158.
  2-Oxoglutarate <=> L-Glutamate. L-Alanine + 2-Oxoglutarate <=> Pyruvate + L-Glutamate (R00258, EC 2.6.1.2). Catalysed by alanine-synthesizing transaminase: CYFUS_001103.
  (S)-1-Pyrroline-5-carboxylate => L-Proline. L-Proline + NAD+ <=> (S)-1-Pyrroline-5-carboxylate + NADH + H+ (R01248, EC 1.5.1.2). Catalysed by pyrroline-5-carboxylate reductase: CYFUS_006266.
  O-Phospho-L-serine => L-Cysteine. O-Phospho-L-serine + Hydrogen sulfide <=> L-Cysteine + Orthophosphate (R07274, EC 2.5.1.47). Catalysed by cysteine synthase: CYFUS_000404, CYFUS_007387.
  L-Phenylalanine => L-Tyrosine. Tetrahydrobiopterin + L-Phenylalanine + Oxygen <=> Dihydrobiopterin + L-Tyrosine + H2O (R01795, EC 1.14.16.1). Catalysed by phenylalanine-4-hydroxylase: CYFUS_000327.
  L-Histidinol => L-Histidine. L-Histidinol + 2 NAD+ + H2O <=> L-Histidine + 2 NADH + 2 H+ (R01158, EC 1.1.1.23). Catalysed by histidinol dehydrogenase: CYFUS_003743.
  L-Leucine <=> 4-Methyl-2-oxopentanoate. L-Leucine + 2-Oxoglutarate <=> 4-Methyl-2-oxopentanoate + L-Glutamate (R01090, EC 2.6.1.42). Catalysed by branched-chain amino acid aminotransferase: CYFUS_006464, CYFUS_006709, CYFUS_009834.

Modules complete in this genome:
  Lysine biosynthesis, DAP aminotransferase pathway, aspartate => lysine (M00527)
  Valine/isoleucine biosynthesis, pyruvate => valine / 2-oxobutanoate => isoleucine (M00019)
  Serine biosynthesis, glycerate-3P => serine (M00020)
  Cysteine biosynthesis, serine => cysteine (M00021)
  Shikimate pathway, phosphoenolpyruvate + erythrose-4P => chorismate (M00022)
  Tryptophan biosynthesis, chorismate => tryptophan (M00023)
  Ornithine biosynthesis, glutamate => ornithine (M00028)
  Cysteine biosynthesis, homocysteine + serine => cysteine (M00338)
  Citrate cycle, first carbon oxidation, oxaloacetate => 2-oxoglutarate (M00010)
  Glycolysis, core module involving three-carbon compounds (M00002)
  PRPP biosynthesis, ribose-5P => PRPP (M00005)
  Pentose phosphate pathway, non-oxidative phase, fructose-6P => ribose-5P (M00007)
  Proline biosynthesis, glutamate => proline (M00015)
  Lysine biosynthesis, succinyl-DAP pathway, aspartate => lysine (M00016)
  Threonine biosynthesis, aspartate => homoserine => threonine (M00018)
  Isoleucine biosynthesis, threonine => 2-oxobutanoate => isoleucine (M00570)
  Leucine biosynthesis, 2-oxoisovalerate => 2-oxoisocaproate (M00432)
  Arginine biosynthesis, ornithine => arginine (M00844)
